One subsystem of AGORA2 Haemophilus influenzae PittGG, a genome-scale metabolic model of Haemophilus influenzae PittGG, version 2.01: 4 reactions and 8 genes.
Reactions are grouped by the subsystem they have in other AGORA2 strains.

1. Acetoacetyl Coenzyme A:Acetate Coa-Transferase, EC 6.2.1.16
   Acetoacetate + ATP + Coenzyme A → Acetoacetyl-CoA + AMP + Diphosphate  (cytoplasm)
   Genes: (Haemophilus_influenzae_PittGG__.RAST.CDS.494 or Haemophilus_influenzae_PittGG__.RAST.CDS.1030 or Haemophilus_influenzae_PittGG__.RAST.CDS.1029) and unknown gene
   Rhea 16120; KEGG R01357; MetaNetX MNXR95136

2. 2-Oxobutanoate formate lyase, EC 2.3.1.54
   2-Oxobutanoate + Coenzyme A → Formate + Propanoyl-CoA  (cytoplasm)
   Genes: Haemophilus_influenzae_PittGG__.RAST.CDS.697 or Haemophilus_influenzae_PittGG__.RAST.CDS.698 or Haemophilus_influenzae_PittGG__.RAST.CDS.512
   MetaNetX MNXR3938

3. Phosphate acetyltransferase, EC 2.3.1.8
   hydrogenphosphate + Propanoyl-CoA → Coenzyme A + Propanoyl phosphate  (cytoplasm)
   Genes: Haemophilus_influenzae_PittGG__.RAST.CDS.1952
   MetaNetX MNXR4501

4. Propionate kinase, EC 2.7.2.1
   ADP + Propanoyl phosphate ⇌ ATP + Propionate  (cytoplasm)
   Genes: Haemophilus_influenzae_PittGG__.RAST.CDS.1953
   MetaNetX MNXR4375

Subsystem: Propanoate metabolism